A KEGG organism pathway
Organism: Pseudomonas fluorescens UK4 (Prokaryotes > Bacteria > other Gammaproteobacteria > Pseudomonas)
Projected from a reference pathway through KEGG orthologs, so not all of it need apply to this organism.

## Reactions
- N6-Hydroxy-L-lysine => N6-Acetyl-N6-hydroxy-L-lysine. Acetyl-CoA + N6-Hydroxy-L-lysine <=> CoA + N6-Acetyl-N6-hydroxy-L-lysine (R03168, EC 2.3.1.102). Catalysed by acetyl CoA:N6-hydroxylysine acetyl transferase: HZ99_27680.
- Links L-Aspartate 4-semialdehyde and L-2,4-Diaminobutanoate. L-Glutamate + L-Aspartate 4-semialdehyde <=> 2-Oxoglutarate + L-2,4-Diaminobutanoate (R06977, EC 2.6.1.76). Catalysed by diaminobutyrate-2-oxoglutarate transaminase: HZ99_27755.

## Other genes on the map
- HZ99_03525: iron transporter [K28704; EC 6.3.2.-]
- HZ99_03530: diaminopimelate decarboxylase [K28705; EC 4.1.1.-]

The pathway described above: Biosynthesis of various siderophores - Pseudomonas fluorescens UK4
KEGG pathway pfn00975
Class: Metabolism > Biosynthesis of other secondary metabolites
